Degradation of aromatic compounds - Echinicola strongylocentroti
KEGG pathway est01220
Organism: Echinicola strongylocentroti (Prokaryotes > Bacteria > Bacteroidota > Echinicola)
Genes are placed on KEGG's reference pathway by orthology. The organism may not use every step.
Class: Pathway map

Reactions:
* Catechol => 2-Hydroxymuconate semialdehyde. Catechol + Oxygen <=> 2-Hydroxymuconate semialdehyde (R00816, EC 1.13.11.2). Catalysed by catechol 2,3-dioxygenase: DN752_23175.
* 4-Methylcatechol => 2-Hydroxy-5-methyl-cis,cis-muconic semialdehyde. 4-Methylcatechol + Oxygen <=> 2-Hydroxy-5-methyl-cis,cis-muconic semialdehyde (R05295, EC 1.13.11.2). Catalysed by catechol 2,3-dioxygenase: DN752_23175.
* trans-Cinnamate => cis-3-(3-Carboxyethenyl)-3,5-cyclohexadiene-1,2-diol. trans-Cinnamate + Oxygen + NADH + H+ <=> cis-3-(3-Carboxyethenyl)-3,5-cyclohexadiene-1,2-diol + NAD+ (R06783, EC 1.14.12.19). Catalysed by 3-phenylpropionate/trans-cinnamate dioxygenase ferredoxin reductase component: DN752_05310.
* 2,3-Dihydroxytoluene => 2-Hydroxy-6-keto-2,4-heptadienoate. 2,3-Dihydroxytoluene + Oxygen <=> 2-Hydroxy-6-keto-2,4-heptadienoate (R04089, EC 1.13.11.2). Catalysed by catechol 2,3-dioxygenase: DN752_23175.
* epsilon-Caprolactone => 6-Hydroxyhexanoic acid. epsilon-Caprolactone + H2O <=> 6-Hydroxyhexanoic acid (R03751, EC 3.1.1.17). Catalysed by gluconolactonase: DN752_02175, DN752_08135.
* 6-Hydroxyhexanoic acid => Adipate semialdehyde. 6-Hydroxyhexanoic acid + NADP+ <=> Adipate semialdehyde + NADPH + H+ (R05231, EC 1.1.1.2). Catalysed by alcohol dehydrogenase (NADP+): DN752_00195.
* 3-Vinylcatechol => 2-Hydroxy-6-oxoocta-2,4,7-trienoate. 3-Vinylcatechol + Oxygen <=> 2-Hydroxy-6-oxoocta-2,4,7-trienoate (R05404, EC 1.13.11.2). Catalysed by catechol 2,3-dioxygenase: DN752_23175.
* Phenylpropanoate => cis-3-(Carboxy-ethyl)-3,5-cyclo-hexadiene-1,2-diol. Phenylpropanoate + Oxygen + NADH + H+ <=> cis-3-(Carboxy-ethyl)-3,5-cyclo-hexadiene-1,2-diol + NAD+ (R06782, EC 1.14.12.19). Catalysed by 3-phenylpropionate/trans-cinnamate dioxygenase ferredoxin reductase component: DN752_05310.
* 1-Hydroxymethylnaphthalene => 1-Naphthaldehyde. 1-Hydroxymethylnaphthalene + NAD+ <=> 1-Naphthaldehyde + NADH + H+ (R06917, EC 1.1.1.1). Catalysed by S-(hydroxymethyl)glutathione dehydrogenase / alcohol dehydrogenase: DN752_05285.
* (2-Naphthyl)methanol => 2-Naphthaldehyde. (2-Naphthyl)methanol + NAD+ <=> 2-Naphthaldehyde + NADH + H+ (R06927, EC 1.1.1.1). Catalysed by S-(hydroxymethyl)glutathione dehydrogenase / alcohol dehydrogenase: DN752_05285.
